Pathway: 2-Oxocarboxylic acid metabolism - Raoultibacter timonensis
KEGG pathway rts01210
Organism: Raoultibacter timonensis (Prokaryotes > Bacteria > Actinomycetota > Raoultibacter)
Derived from the reference map by orthology, which does not show that the pathway is active here.
Class: Pathway map

[Valine/isoleucine biosynthesis, pyruvate => valine / 2-oxobutanoate => isoleucine (module M00019, complete in this genome)]
1) Pyruvate => (S)-2-Acetolactate. (S)-2-Acetolactate + CO2 <=> 2 Pyruvate (R00226, EC 2.2.1.6). Catalysed by acetolactate synthase I/II/III large subunit: ilvB (CE91St31_18800); acetolactate synthase I/III small subunit: CE91St31_18790.
2) (S)-2-Acetolactate <=> 3-Hydroxy-3-methyl-2-oxobutanoic acid (R05071, EC 1.1.1.86). Catalysed by ketol-acid reductoisomerase: ilvC (CE91St31_18780).
3) 3-Hydroxy-3-methyl-2-oxobutanoic acid => (R)-2,3-Dihydroxy-3-methylbutanoate. (R)-2,3-Dihydroxy-3-methylbutanoate + NADP+ <=> 3-Hydroxy-3-methyl-2-oxobutanoic acid + NADPH + H+ (R04440, EC 1.1.1.86). Catalysed by ketol-acid reductoisomerase: ilvC.
* Alternative to steps 2-3: (S)-2-Acetolactate => (R)-2,3-Dihydroxy-3-methylbutanoate. (R)-2,3-Dihydroxy-3-methylbutanoate + NADP+ <=> (S)-2-Acetolactate + NADPH + H+ (R04439, EC 1.1.1.86). Catalysed by ketol-acid reductoisomerase: ilvC.
4) (R)-2,3-Dihydroxy-3-methylbutanoate => 3-Methyl-2-oxobutanoic acid. (R)-2,3-Dihydroxy-3-methylbutanoate <=> 3-Methyl-2-oxobutanoic acid + H2O (R04441, EC 4.2.1.9). Catalysed by dihydroxy-acid dehydratase: ilvD (CE91St31_18810).
5) 3-Methyl-2-oxobutanoic acid <=> L-Valine. L-Valine + 2-Oxoglutarate <=> 3-Methyl-2-oxobutanoic acid + L-Glutamate (R01214, EC 2.6.1.42). Catalysed by branched-chain amino acid aminotransferase: CE91St31_29030.
6) New starting compound: 2-Oxobutanoate => (S)-2-Aceto-2-hydroxybutanoate. Pyruvate + 2-Oxobutanoate <=> (S)-2-Aceto-2-hydroxybutanoate + CO2 (R08648, EC 2.2.1.6). Catalysed by acetolactate synthase I/II/III large subunit: ilvB; acetolactate synthase I/III small subunit: CE91St31_18790.
7) (S)-2-Aceto-2-hydroxybutanoate <=> (R)-3-Hydroxy-3-methyl-2-oxopentanoate (R05069, EC 1.1.1.86). Catalysed by ketol-acid reductoisomerase: ilvC.
8) (R)-3-Hydroxy-3-methyl-2-oxopentanoate => (R)-2,3-Dihydroxy-3-methylpentanoate. (R)-2,3-Dihydroxy-3-methylpentanoate + NADP+ <=> (R)-3-Hydroxy-3-methyl-2-oxopentanoate + NADPH + H+ (R05068, EC 1.1.1.86). Catalysed by ketol-acid reductoisomerase: ilvC.
9) (R)-2,3-Dihydroxy-3-methylpentanoate => (S)-3-Methyl-2-oxopentanoic acid. (R)-2,3-Dihydroxy-3-methylpentanoate <=> (S)-3-Methyl-2-oxopentanoic acid + H2O (R05070, EC 4.2.1.9). Catalysed by dihydroxy-acid dehydratase: ilvD.
10) (S)-3-Methyl-2-oxopentanoic acid <=> L-Isoleucine. L-Isoleucine + 2-Oxoglutarate <=> (S)-3-Methyl-2-oxopentanoic acid + L-Glutamate (R02199, EC 2.6.1.42). Catalysed by branched-chain amino acid aminotransferase: CE91St31_29030.

[Citrate cycle, first carbon oxidation, oxaloacetate => 2-oxoglutarate (module M00010, complete in this genome)]
1) Oxaloacetate + Acetyl-CoA => Citrate. Citrate + CoA <=> Acetyl-CoA + H2O + Oxaloacetate (R00351, EC 2.3.3.5). Catalysed by 2-methylcitrate synthase: CE91St31_02150.
2) Citrate => Isocitrate. Citrate <=> cis-Aconitate + H2O (R01325, EC 4.2.1.3). Catalysed by aconitate hydratase A / 2-methylisocitrate dehydratase: acn (CE91St31_25090). Then: Isocitrate <=> cis-Aconitate + H2O (R01900, EC 4.2.1.3). Catalysed by aconitate hydratase A / 2-methylisocitrate dehydratase: acn. Alternatively: Citrate <=> Isocitrate (R01324, EC 4.2.1.3). Catalysed by aconitate hydratase A / 2-methylisocitrate dehydratase: acn.
3) Isocitrate => 2-Oxoglutarate. Isocitrate + NADP+ <=> Oxalosuccinate + NADPH + H+ (R01899, EC 1.1.1.42). Catalysed by isocitrate dehydrogenase: CE91St31_24920. Then: Oxalosuccinate <=> 2-Oxoglutarate + CO2 (R00268, EC 1.1.1.42). Catalysed by isocitrate dehydrogenase: CE91St31_24920. Alternatively: Isocitrate + NADP+ <=> 2-Oxoglutarate + CO2 + NADPH + H+ (R00267, EC 1.1.1.42). Catalysed by isocitrate dehydrogenase: CE91St31_24920. Alternatively: Isocitrate + NAD+ <=> 2-Oxoglutarate + CO2 + NADH + H+ (R00709, EC 1.1.1.41). Catalysed by isocitrate dehydrogenase (NAD+): CE91St31_25100.

[Ornithine biosynthesis, glutamate => ornithine (module M00028, complete in this genome)]
1) L-Glutamate => N-Acetyl-L-glutamate. Acetyl-CoA + L-Glutamate <=> CoA + N-Acetyl-L-glutamate (R00259, EC 2.3.1.1). Catalysed by amino-acid N-acetyltransferase: CE91St31_10230; glutamate N-acetyltransferase / amino-acid N-acetyltransferase: argJ (CE91St31_25280).
2) N-Acetyl-L-glutamate => N-Acetyl-L-glutamate 5-phosphate. ATP + N-Acetyl-L-glutamate <=> ADP + N-Acetyl-L-glutamate 5-phosphate (R02649, EC 2.7.2.8). Catalysed by acetylglutamate kinase: argB (CE91St31_25270).
3) N-Acetyl-L-glutamate 5-phosphate => N-Acetyl-L-glutamate 5-semialdehyde. N-Acetyl-L-glutamate 5-semialdehyde + Orthophosphate + NADP+ <=> N-Acetyl-L-glutamate 5-phosphate + NADPH + H+ (R03443, EC 1.2.1.38). Catalysed by N-acetyl-gamma-glutamyl-phosphate reductase: argC (CE91St31_25290).
4) N-Acetyl-L-glutamate 5-semialdehyde => N-Acetylornithine. N-Acetylornithine + 2-Oxoglutarate <=> N-Acetyl-L-glutamate 5-semialdehyde + L-Glutamate (R02283, EC 2.6.1.11). Catalysed by acetylornithine/N-succinyldiaminopimelate aminotransferase: argD (CE91St31_25260).
5) N-Acetylornithine => L-Ornithine. N-Acetylornithine + L-Glutamate <=> L-Ornithine + N-Acetyl-L-glutamate (R02282, EC 2.3.1.35). Catalysed by glutamate N-acetyltransferase / amino-acid N-acetyltransferase: argJ.

[Leucine biosynthesis, 2-oxoisovalerate => 2-oxoisocaproate (module M00432, complete in this genome)]
1) 3-Methyl-2-oxobutanoic acid + Acetyl-CoA => alpha-Isopropylmalate. alpha-Isopropylmalate + CoA <=> Acetyl-CoA + 3-Methyl-2-oxobutanoic acid + H2O (R01213, EC 2.3.3.13). Catalysed by 2-isopropylmalate synthase: leuA (CE91St31_18740), CE91St31_29020.
2) alpha-Isopropylmalate => (2R,3S)-3-Isopropylmalate. alpha-Isopropylmalate <=> 2-Isopropylmaleate + H2O (R03968, EC 4.2.1.33). Catalysed by 3-isopropylmalate/(R)-2-methylmalate dehydratase large subunit: CE91St31_08210; 3-isopropylmalate/(R)-2-methylmalate dehydratase small subunit: CE91St31_08220. Then: (2R,3S)-3-Isopropylmalate <=> 2-Isopropylmaleate + H2O (R04001, EC 4.2.1.33). Catalysed by 3-isopropylmalate/(R)-2-methylmalate dehydratase large subunit: CE91St31_08210; 3-isopropylmalate/(R)-2-methylmalate dehydratase small subunit: CE91St31_08220.
3) (2R,3S)-3-Isopropylmalate => 4-Methyl-2-oxopentanoate. (2R,3S)-3-Isopropylmalate + NAD+ <=> (2S)-2-Isopropyl-3-oxosuccinate + NADH + H+ (R04426, EC 1.1.1.85). Catalysed by 3-isopropylmalate dehydrogenase: leuB (CE91St31_08230). Then: 4-Methyl-2-oxopentanoate + CO2 <=> (2S)-2-Isopropyl-3-oxosuccinate (R01652). Non-enzymatic.

[Pyruvate oxidation, pyruvate => acetyl-CoA (module M00307, complete in this genome)]
1) Pyruvate + Thiamin diphosphate => 2-(alpha-Hydroxyethyl)thiamine diphosphate. Pyruvate + Thiamin diphosphate <=> 2-(alpha-Hydroxyethyl)thiamine diphosphate + CO2 (R00014, EC 2.2.1.6). Catalysed by acetolactate synthase I/II/III large subunit: ilvB; acetolactate synthase I/III small subunit: CE91St31_18790.
2) 2-(alpha-Hydroxyethyl)thiamine diphosphate + Enzyme N6-(lipoyl)lysine => [Dihydrolipoyllysine-residue acetyltransferase] S-acetyldihydrolipoyllysine + Thiamin diphosphate. Reaction R03270. No gene is listed for this step.
3) [Dihydrolipoyllysine-residue acetyltransferase] S-acetyldihydrolipoyllysine => Acetyl-CoA + Enzyme N6-(dihydrolipoyl)lysine. Reaction R02569. No gene is listed for this step.
* Alternative to steps 1-3: Pyruvate => Acetyl-CoA. Pyruvate + CoA + NAD+ <=> Acetyl-CoA + CO2 + NADH + H+ (R00209, EC 1.2.1.104). Catalysed by dihydrolipoyl dehydrogenase: CE91St31_29280. Alternatively: 2 Reduced ferredoxin + Acetyl-CoA + CO2 + 2 H+ <=> 2 Oxidized ferredoxin + Pyruvate + CoA (R01196, EC 1.2.7.1, 1.2.7.11). Catalysed by 2-oxoglutarate/2-oxoacid ferredoxin oxidoreductase subunit alpha: CE91St31_18010; 2-oxoglutarate/2-oxoacid ferredoxin oxidoreductase subunit beta: CE91St31_18000; pyruvate-ferredoxin/flavodoxin oxidoreductase: nifJ2 (CE91St31_21430). Alternatively: Pyruvate + CoA + Oxidized flavodoxin <=> Acetyl-CoA + CO2 + Reduced flavodoxin (R10866, EC 1.2.8.1). Catalysed by pyruvate-ferredoxin/flavodoxin oxidoreductase: nifJ2.
4) Enzyme N6-(dihydrolipoyl)lysine => Enzyme N6-(lipoyl)lysine. Enzyme N6-(dihydrolipoyl)lysine + NAD+ <=> Enzyme N6-(lipoyl)lysine + NADH + H+ (R07618, EC 1.8.1.4). Catalysed by dihydrolipoyl dehydrogenase: CE91St31_29280.

[Isoleucine biosynthesis, pyruvate => 2-oxobutanoate (module M00535, partly present)]
1) Pyruvate => (R)-2-Methylmalate. Reaction R07399. No gene is listed for this step.
2) (R)-2-Methylmalate => 2-Methylmaleate. (R)-2-Methylmalate <=> 2-Methylmaleate + H2O (R03896, EC 4.2.1.35). Catalysed by 3-isopropylmalate/(R)-2-methylmalate dehydratase large subunit: CE91St31_08210; 3-isopropylmalate/(R)-2-methylmalate dehydratase small subunit: CE91St31_08220.
3) 2-Methylmaleate => D-erythro-3-Methylmalate. 2-Methylmaleate + H2O <=> D-erythro-3-Methylmalate (R03898, EC 4.2.1.35). Catalysed by 3-isopropylmalate/(R)-2-methylmalate dehydratase large subunit: CE91St31_08210; 3-isopropylmalate/(R)-2-methylmalate dehydratase small subunit: CE91St31_08220.
4) D-erythro-3-Methylmalate => 2-Oxobutanoate. 2-Oxobutanoate + CO2 + NADH + H+ <=> D-erythro-3-Methylmalate + NAD+ (R00994, EC 1.1.1.85). Catalysed by 3-isopropylmalate dehydrogenase: leuB.

[Further reactions]
* L-Aspartate => 4-Phospho-L-aspartate. ATP + L-Aspartate <=> ADP + 4-Phospho-L-aspartate (R00480, EC 2.7.2.4). Catalysed by aspartate kinase: ask (CE91St31_28120).
* 4-Phospho-L-aspartate => L-Aspartate 4-semialdehyde. L-Aspartate 4-semialdehyde + Orthophosphate + NADP+ <=> 4-Phospho-L-aspartate + NADPH + H+ (R02291, EC 1.2.1.11). Catalysed by aspartate-semialdehyde dehydrogenase: CE91St31_28110.
* Links 2-Oxoglutarate + L-Phenylalanine and L-Glutamate + Phenylpyruvate. L-Phenylalanine + 2-Oxoglutarate <=> Phenylpyruvate + L-Glutamate (R00694, EC 2.6.1.1). Catalysed by aspartate aminotransferase: CE91St31_29980.
* Links 2-Oxoglutarate + L-Tyrosine and L-Glutamate + 3-(4-Hydroxyphenyl)pyruvate. L-Tyrosine + 2-Oxoglutarate <=> 3-(4-Hydroxyphenyl)pyruvate + L-Glutamate (R00734, EC 2.6.1.1). Catalysed by aspartate aminotransferase: CE91St31_29980.
* 2-Oxoglutarate => Succinyl-CoA. 2 Reduced ferredoxin + Succinyl-CoA + CO2 + 2 H+ <=> 2 Oxidized ferredoxin + 2-Oxoglutarate + CoA (R01197, EC 1.2.7.11, 1.2.7.3). Catalysed by 2-oxoglutarate/2-oxoacid ferredoxin oxidoreductase subunit alpha: CE91St31_18010; 2-oxoglutarate/2-oxoacid ferredoxin oxidoreductase subunit beta: CE91St31_18000; 2-oxoglutarate ferredoxin oxidoreductase subunit delta: CE91St31_18020; 2-oxoglutarate ferredoxin oxidoreductase subunit gamma: CE91St31_17990.
* 2-Oxoglutarate => Succinyl-CoA. 2-Oxoglutarate + CoA + NAD+ <=> Succinyl-CoA + CO2 + NADH + H+ (R08549, EC 1.2.1.105). Catalysed by dihydrolipoyl dehydrogenase: CE91St31_29280.
* 2-Oxoadipate => Glutaryl-CoA. 2-Oxoadipate + CoA + NAD+ <=> Glutaryl-CoA + CO2 + NADH + H+ (R01933, EC 1.2.1.-). Catalysed by dihydrolipoyl dehydrogenase: CE91St31_29280.
* 2-Oxoadipate <=> L-2-Aminoadipate. L-2-Aminoadipate + 2-Oxoglutarate <=> 2-Oxoadipate + L-Glutamate (R01939, EC 2.6.1.39). Catalysed by 2-aminoadipate transaminase: avtA_1 (CE91St31_04810).
* 3-Methyl-2-oxobutanoic acid => 2-Methylpropanoyl-CoA. 3-Methyl-2-oxobutanoic acid + CoA + NAD+ <=> 2-Methylpropanoyl-CoA + CO2 + NADH + H+ (R01210, EC 1.2.1.25). Catalysed by dihydrolipoyl dehydrogenase: CE91St31_29280.
* 2-Oxobutanoate <=> (S)-2-Aminobutanoate. (S)-2-Aminobutanoate + 2-Oxoglutarate <=> 2-Oxobutanoate + L-Glutamate (R10991, EC 2.6.1.42). Catalysed by branched-chain amino acid aminotransferase: CE91St31_29030.
* (S)-3-Methyl-2-oxopentanoic acid => (S)-2-Methylbutanoyl-CoA. (S)-3-Methyl-2-oxopentanoic acid + CoA + NAD+ <=> (S)-2-Methylbutanoyl-CoA + CO2 + NADH + H+ (R03171, EC 1.2.1.25). Catalysed by dihydrolipoyl dehydrogenase: CE91St31_29280.
* Oxaloacetate <=> L-Aspartate. L-Aspartate + 2-Oxoglutarate <=> Oxaloacetate + L-Glutamate (R00355, EC 2.6.1.1). Catalysed by aspartate aminotransferase: CE91St31_29980.
* alpha-Isopropylmalate => (2R,3S)-3-Isopropylmalate. (2R,3S)-3-Isopropylmalate <=> alpha-Isopropylmalate (R10170, EC 4.2.1.33). Catalysed by 3-isopropylmalate/(R)-2-methylmalate dehydratase large subunit: CE91St31_08210; 3-isopropylmalate/(R)-2-methylmalate dehydratase small subunit: CE91St31_08220.
* (2R,3S)-3-Isopropylmalate => 4-Methyl-2-oxopentanoate. (2R,3S)-3-Isopropylmalate + NAD+ <=> 4-Methyl-2-oxopentanoate + CO2 + NADH + H+ (R10052, EC 1.1.1.85). Catalysed by 3-isopropylmalate dehydrogenase: leuB.
* 4-Methyl-2-oxopentanoate <=> L-Leucine. L-Leucine + 2-Oxoglutarate <=> 4-Methyl-2-oxopentanoate + L-Glutamate (R01090, EC 2.6.1.42). Catalysed by branched-chain amino acid aminotransferase: CE91St31_29030.
* 4-Methyl-2-oxopentanoate => 3-Methylbutanoyl-CoA. 4-Methyl-2-oxopentanoate + CoA + NAD+ <=> 3-Methylbutanoyl-CoA + CO2 + NADH + H+ (R01651, EC 1.2.1.25). Catalysed by dihydrolipoyl dehydrogenase: CE91St31_29280.
* L-Alanine <=> Pyruvate. L-Alanine + Glyoxylate <=> Pyruvate + Glycine (R00369, EC 2.6.1.-). Catalysed by 2-aminoadipate transaminase: avtA_1.
* 2-(2'-Methylthio)ethylmalic acid <=> 3-(2'-Methylthio)ethylmalic acid (R08620, EC 4.2.1.170). Catalysed by 3-isopropylmalate/(R)-2-methylmalate dehydratase large subunit: CE91St31_08210.
* Links 2-Oxo-5-methylthiopentanoic acid and Homomethionine. 2-Oxo-5-methylthiopentanoic acid + L-Amino acid <=> Homomethionine + 2-Oxo acid (R08622, EC 2.6.1.-). Catalysed by branched-chain amino acid aminotransferase: CE91St31_29030.
* 2-(3'-Methylthio)propylmalic acid <=> 3-(3'-Methylthio)propylmalic acid (R08624, EC 4.2.1.170). Catalysed by 3-isopropylmalate/(R)-2-methylmalate dehydratase large subunit: CE91St31_08210.
* Links 2-Oxo-6-methylthiohexanoic acid and Dihomomethionine. 2-Oxo-6-methylthiohexanoic acid + L-Amino acid <=> Dihomomethionine + 2-Oxo acid (R08626, EC 2.6.1.-). Catalysed by branched-chain amino acid aminotransferase: CE91St31_29030.
* 2-(4'-Methylthio)butylmalic acid <=> 3-(4'-Methylthio)butylmalic acid (R08628, EC 4.2.1.170). Catalysed by 3-isopropylmalate/(R)-2-methylmalate dehydratase large subunit: CE91St31_08210.
* 2-(5'-Methylthio)pentylmalic acid <=> 3-(5'-Methylthio)pentylmalic acid (R08634, EC 4.2.1.170). Catalysed by 3-isopropylmalate/(R)-2-methylmalate dehydratase large subunit: CE91St31_08210.
* 2-(6'-Methylthio)hexylmalic acid <=> 3-(6'-Methylthio)hexylmalic acid (R08641, EC 4.2.1.170). Catalysed by 3-isopropylmalate/(R)-2-methylmalate dehydratase large subunit: CE91St31_08210.
* 2-(7'-Methylthio)heptylmalic acid <=> 3-(7'-Methylthio)heptylmalic acid (R08645, EC 4.2.1.170). Catalysed by 3-isopropylmalate/(R)-2-methylmalate dehydratase large subunit: CE91St31_08210.

[Modules complete in this genome]
* Valine/isoleucine biosynthesis, pyruvate => valine / 2-oxobutanoate => isoleucine (M00019)
* Ornithine biosynthesis, glutamate => ornithine (M00028)
* Citrate cycle, first carbon oxidation, oxaloacetate => 2-oxoglutarate (M00010)
* Leucine biosynthesis, 2-oxoisovalerate => 2-oxoisocaproate (M00432)
* Pyruvate oxidation, pyruvate => acetyl-CoA (M00307)
